bg11-EX_photon_e478.046-treatment_0h_30Context_Model (extrevaro/e-merlin): Cysteine Metabolism
Organism: an organism or community that the file does not name
5 reactions and 6 genes.
The model file names no subsystems; reactions are grouped by the subsystem or pathway that their identifiers have in BiGG, VMH, KEGG or MetaCyc, so a group may be only a fragment of its pathway.

1. Adenylyl-sulfate kinase (ADSK), EC 2.7.1.25
   ATP C10H12N5O13P3 + Adenosine 5'-phosphosulfate => ADP C10H12N5O10P2 + H+ + 3'-Phosphoadenylyl sulfate  (cytosol)
   Genes: SGL_RS03840

2. Phosphoadenylyl-sulfate reductase (thioredoxin) (PAPSR), EC 1.8.4.8
   3'-Phosphoadenylyl sulfate + Reduced thioredoxin => 2 H+ + Adenosine 3',5'-bisphosphate + Sulfite + Oxidized thioredoxin  (cytosol)
   Genes: SGL_RS03060

3. 3',5'-bisphosphate nucleotidase (BPNT), EC 3.1.3.7, 3.1.3.97
   H2O + Adenosine 3',5'-bisphosphate => Phosphate + AMP C10H12N5O7P  (cytosol)
   Genes: SGL_RS16880

4. Serine O-acetyltransferase (SERAT), EC 2.3.1.30
   Acetyl-CoA + L-Serine => CoA + O-Acetyl-L-serine  (cytosol)
   Genes: SGL_RS10115

5. Cysteine synthase (CYSS), EC 2.5.1.47, 2.5.1.65
   O-Acetyl-L-serine + Hydrogen sulfide => H+ + Acetate + L-Cysteine  (cytosol)
   Genes: SGL_RS02310 or SGL_RS06370